One subsystem of AGORA 1.03 Dyadobacter beijingensis DSM 21582, a genome-scale metabolic model of Dyadobacter beijingensis DSM 21582: 5 reactions and 11 genes.

1. Cytochrome Cbb3 oxidase (Ubiquinol)
   4 H+ [cytosol] + 0.5 O2 [cytosol] + Ubiquinol-8 [cytosol] -> H2O [cytosol] + 4 H+ [extracellular space] + Ubiquinone-8 [cytosol]
   Genes: 1121482.3.peg.5042 and 1121482.3.peg.5045 and 1121482.3.peg.5708

2. cytochrome-c oxidase (2 protons)
   2 Ferrocytochrome C + 2 H+ + 0.5 O2 -> 2 Ferricytochrome c + H2O  (cytosol)
   Genes: g.29596.CDS.5053 or g.29596.CDS.5592 or (g.29596.CDS.1419 or g.29596.CDS.5949) or g.29596.CDS.5589 or g.29596.CDS.5047 or g.29596.CDS.5979 or g.29596.CDS.5979

3. cytochrome-c oxidase (H+/e- = 2), EC 1.9.3.1
   2 Ferrocytochrome C [cytosol] + 6 H+ [cytosol] + 0.5 O2 [cytosol] -> 2 Ferricytochrome c [cytosol] + H2O [cytosol] + 4 H+ [extracellular space]
   Genes: g.29596.CDS.5053 and g.29596.CDS.5589 and unknown genes

4. Cytochrome oxidase, proton pump (Menaquinol)
   4 H+ [cytosol] + Menaquinol 8 [cytosol] + 0.5 O2 [cytosol] -> H2O [cytosol] + 4 H+ [extracellular space] + Menaquinone 8 [cytosol]
   Genes: 1121482.3.peg.5042 and 1121482.3.peg.5045 and 1121482.3.peg.5708

5. Inorganic Diphosphatase, EC 3.6.1.1
   H2O + Diphosphate -> H+ + 2 phosphate  (cytosol)
   Genes: g.29596.CDS.2412

Genes: 1121482.3.peg.5042, 1121482.3.peg.5045, 1121482.3.peg.5708, g.29596.CDS.5053, g.29596.CDS.5592, g.29596.CDS.1419, g.29596.CDS.5949, g.29596.CDS.5589, g.29596.CDS.5047, g.29596.CDS.5979, g.29596.CDS.2412

Subsystem: Oxidative phosphorylation